Cysteine and methionine metabolism in an organism or community that the file does not name
Subsystem of metabat1.59-curated (gzampieri/syntrophy), a genome-scale metabolic model of an organism or community that the file does not name. It holds 11 reactions and 7 genes.
The model file names no subsystems; reactions are grouped by the subsystem or pathway that their identifiers have in BiGG, VMH, KEGG or MetaCyc, so a group may be only a fragment of its pathway.

reaction | equation | compartment | EC | gene rule | PMID
rxn00141_c0: S-Adenosyl-L-homocysteine hydrolase | H2O + S-Adenosyl-homocysteine <-> Adenosine + Homocysteine | cytosol | 3.3.1.1 | metabat1_59__contig889_532 | -
rxn00693_c0: 5-Methyltetrahydrofolate:L-homocysteine S-methyltransferase | Homocysteine + 5-Methyltetrahydrofolate -> L-Methionine + Tetrahydrofolate | cytosol | 2.1.1.13 | metabat1_59__contig889_1377 | -
rxn00126_c0: ATP:L-methionine S-adenosyltransferase | H2O + ATP + L-Methionine -> H+ + Phosphate + PPi + S-Adenosyl-L-methionine | cytosol | 2.5.1.6, 2.4.2.13 | metabat1_59__contig889_804 | -
rxn03052_c0: 5-Methyltetrahydropteroyltri-L-glutamate:L-homocysteine S-methyltransferase | Homocysteine + 5-Methyltetrahydropteroyltri-L-glutamate -> L-Methionine + Tetrahydropteroyltri-L-glutamate | cytosol | 2.1.1.14 | metabat1_59__contig889_1377 | -
rxn00647_c0: L-Cysteine:2-oxoglutarate aminotransferase | 2-Oxoglutarate + L-Cysteine <-> L-Glutamate + Mercaptopyruvate | cytosol | 2.6.1.1 | metabat1_59__contig889_293 | -
rxn01757_c0: L-Cysteate:2-oxoglutarate aminotransferase | 2-Oxoglutarate + L-Cysteate <-> L-Glutamate + 3-Sulfopyruvate | cytosol | 2.6.1.1 | metabat1_59__contig889_293 | -
rxn01906_c0: 3-Sulfino-L-alanine:2-oxoglutarate aminotransferase | 2-Oxoglutarate + 3-Sulfinoalanine <-> L-Glutamate + 3-Sulfinopyruvate | cytosol | 2.6.1.1 | metabat1_59__contig889_293 | -
rxn04934_c0: (R)-2-hydroxyacid:NAD+ oxidoreductase | NAD + (2R)-3-Sulfolactate <-> H+ + NADH + 3-Sulfopyruvate | cytosol | 1.1.1.337 | metabat1_59__contig889_955 | -
rxn01022_c0: S-methyl-5'-thioadenosine:phosphate S-methyl-5-thio-alpha-D-ribosyl-transferase | Phosphate + 5-Methylthioadenosine <-> Adenine + methylthioribose-1-phosphate | cytosol | 2.4.2.28 | metabat1_59__contig889_575 | -
rxn03057_c0: 5-Methylthio-5-deoxy-D-ribose-1-phosphate ketol-isomerase | methylthioribose-1-phosphate <-> methylthioribulose-1-phosphate | cytosol | 5.3.1.23 | metabat1_59__contig889_310 | -
rxn01304_c0: Succinyl-CoA:L-homoserine O-succinyltransferase | Succinyl-CoA + L-Homoserine -> CoA + O-Succinyl-L-homoserine | cytosol | 2.3.1.46 | - | -

Genes: metabat1_59__contig889_804, metabat1_59__contig889_532, metabat1_59__contig889_293, metabat1_59__contig889_1377, metabat1_59__contig889_575, metabat1_59__contig889_310, metabat1_59__contig889_955